KBase model GCF_000021985.1: beta-Alanine metabolism
Organism: Thioalkalivibrio sulfidiphilus HL-EbGr7
3 reactions and 3 genes.
The model file names no subsystems; reactions are grouped by the subsystem or pathway that their identifiers have in BiGG, VMH, KEGG or MetaCyc, so a group may be only a fragment of its pathway.

1. 3-Hydroxypropionyl-CoA hydro-lyase, EC 4.2.1.116, 4.2.1.17
   3-Hydroxypropanoyl-CoA <=> H2O + Acrylyl-CoA  (cytosol)
   Genes: TGR7_RS00410
   KEGG R03045

2. L-aspartate 1-carboxy-lyase (beta-alanine-forming), EC 4.1.1.11, 4.1.1.15
   L-Aspartate + H+ => CO2 + beta-Alanine  (cytosol)
   Genes: TGR7_RS04335
   KEGG R00489

3. (R)-Pantoate:beta-alanine ligase (AMP-forming), EC 6.3.2.1
   ATP + beta-Alanine + Pantoate => PPi + AMP + 2 H+ + PAN  (cytosol)
   Genes: TGR7_RS04340
   KEGG R02473

Genes: TGR7_RS00410, TGR7_RS04335, TGR7_RS04340